Fructose and mannose metabolism in an organism or community that the file does not name
Subsystem of metaCyc (sthiele/pyasp), a genome-scale metabolic model of an organism or community that the file does not name. It holds 7 reactions.
The model file names no subsystems; reactions are grouped by the subsystem or pathway that their identifiers have in BiGG, VMH, KEGG or MetaCyc, so a group may be only a fragment of its pathway.

- NADP+: C21H25N7O17P3 + D-mannitol: C6H14O6 <-> D-fructose: C6H12O6 + NADPH: C21H26N7O17P3 in the CCO-CYTOSOL. D-Mannitol:NAD+ 2-oxidoreductase, no gene assigned.
- D-fructose: C6H12O6 + NADP+: C21H25N7O17P3 <-> NADPH: C21H26N7O17P3 + 5-dehydro-D-fructose: C6H10O6 in the CCO-CYTOSOL. D-Mannitol:NAD+ 2-oxidoreductase, no gene assigned.
- D-fructose: C6H12O6 + an oxidized electron acceptor: <-> a reduced electron acceptor: H2an oxidized electron acceptor + 5-dehydro-D-fructose: C6H10O6 in the CCO-CYTOSOL. D-Mannitol:NAD+ 2-oxidoreductase, no gene assigned.
- D-fructose: C6H12O6 + ATP: C10H13N5O13P3 <-> D-fructose-6-phosphate: C6H11O9P + ADP: C10H12N5O10P2 + 2 H+: H in the CCO-CYTOSOL. ATP:D-fructose 6-phosphotransferase, no gene assigned.
- GDP-alpha-D-mannose: C16H23N5O16P2 + H2O: H2O <-> 2 H+: H + GMP: C10H12N5O8P + alpha-D-mannose 1-phosphate: C6H11O9P in the CCO-CYTOSOL. GDPmannose sugarphosphohydrolase, no gene assigned.
- H+: H + alpha-D-mannose 1-phosphate: C6H11O9P + GDP: C10H12N5O11P2 <-> GDP-alpha-D-mannose: C16H23N5O16P2 + phosphate: HO4P in the CCO-CYTOSOL. GDP:D-mannose-1-phosphate guanylyltransferase, no gene assigned.
- D-mannose: C6H12O6 <-> D-fructose: C6H12O6 in the CCO-CYTOSOL. D-Mannose ketol-isomerase, no gene assigned.